A KEGG organism pathway
Organism: Lelliottia sp. WB101 (Prokaryotes > Bacteria > Enterobacteria > Lelliottia)
Projected from a reference pathway through KEGG orthologs, so not all of it need apply to this organism.

[Reaction sequence 1]
1. Nitrate => Nitrite. Nitrite + Acceptor + H2O <=> Nitrate + Reduced acceptor (R00798, EC 1.7.99.-). Catalysed by nitrate reductase / nitrite oxidoreductase, alpha subunit: DAI21_14485, DAI21_15365; nitrate reductase / nitrite oxidoreductase, beta subunit: narH (DAI21_14490), narH (DAI21_15360); nitrate reductase gamma subunit: narI (DAI21_14500), narI (DAI21_15350). Alternatively: Nitrate + Hydroquinone <=> Nitrite + Quinone + H2O (R09497, EC 1.7.5.1). Catalysed by nitrate reductase / nitrite oxidoreductase, alpha subunit: DAI21_14485, DAI21_15365; nitrate reductase / nitrite oxidoreductase, beta subunit: narH; nitrate reductase gamma subunit: narI.
2. Nitrite => Ammonia. Ammonia + 3 NAD+ + 2 H2O <=> Nitrite + 3 NADH + 3 H+ (R00787, EC 1.7.1.15). Catalysed by nitrite reductase (NADH) large subunit: DAI21_06350; nitrite reductase (NADH) small subunit: nirD (DAI21_06345).

The pathway described above: Nitrogen cycle - Lelliottia sp. WB101
KEGG pathway lew01310
Class: Pathway map

[Modules complete in this genome]
* Dissimilatory nitrate reduction, nitrate => ammonia (M00530)
